Energy Metabolism in Bacillus persicus B48 IBRC M 10115 DSM 25386 CECT 8001
Subsystem of EMBL GEMs Bacillus persicus B48 IBRC M 10115 DSM 25386 CECT 8001, a genome-scale metabolic model of Bacillus persicus B48 IBRC M 10115 DSM 25386 CECT 8001. It holds 3 reactions and 3 genes.
The model file names no subsystems; reactions are grouped by the subsystem or pathway that their identifiers have in BiGG, VMH, KEGG or MetaCyc, so a group may be only a fragment of its pathway.

- FADH2 + Menaquinone 8 => FAD + Menaquinol 8 in the cytosol. Menaquinone:FAD oxidoreductase, encoded by WP_090748610.1 and WP_090749267.1 and WP_090749270.1.
- 2 Fe3+ [extracellular space] + Ubiquinol [cytosol] => 2 Fe2+ [extracellular space] + 2 H+ [extracellular space] + Ubiquinone [cytosol]. Quinon:iron(III) oxidoreductase, no gene assigned.
- FADH2 + 2 NAD+ + Ferredoxin (reduced form 4:2) <=> FAD + 2 NADH + Ferredoxin (oxidized form 4:2) in the cytosol. NAD:FAD oxidoreductase, encoded by WP_090749267.1 and WP_090749270.1.